workspaceSIIIKEstillAddingMetsAndMBs12thSep (franciscozorrilla/Chalmers-iGEM2018): Phagosome
Organism: an organism or community that the file does not name
16 reactions and 3 genes.

reaction | equation | compartment | EC | gene rule | PMID
phosphatidylinositol 3-kinase (1-16:0, 2-16:1), vacuolar membrane | ATP + 1-phosphatidyl-1D-myo-inositol (1-16:0, 2-16:1) → ADP + H+ + 1-phosphatidyl-1D-myo-inositol 3-phosphate (1-16:0, 2-16:1) | system | 2.7.1.137, 2.7.11.1 | KQC45509.1 and KQC42336.1 | -
PI 3-P 5-kinase (1-16:0, 2-16:1), vacuolar membrane | ATP + 1-phosphatidyl-1D-myo-inositol 3-phosphate (1-16:0, 2-16:1) → ADP + H+ + 1-phosphatidyl-1D-myo-inositol 3,5-bisphosphate (1-16:0, 2-16:1) | system | 2.7.1.150 | KQC44139.1 | -
phosphatidylinositol 3-kinase (1-16:1, 2-16:1), vacuolar membrane | ATP + 1-phosphatidyl-1D-myo-inositol (1-16:1, 2-16:1) → ADP + H+ + 1-phosphatidyl-1D-myo-inositol 3-phosphate (1-16:1, 2-16:1) | system | 2.7.1.137, 2.7.11.1 | KQC45509.1 and KQC42336.1 | -
PI 3-P 5-kinase (1-16:1, 2-16:1), vacuolar membrane | ATP + 1-phosphatidyl-1D-myo-inositol 3-phosphate (1-16:1, 2-16:1) → ADP + H+ + 1-phosphatidyl-1D-myo-inositol 3,5-bisphosphate (1-16:1, 2-16:1) | system | 2.7.1.150 | KQC44139.1 | -
phosphatidylinositol 3-kinase (1-18:0, 2-16:1), vacuolar membrane | ATP + 1-phosphatidyl-1D-myo-inositol (1-18:0, 2-16:1) → ADP + H+ + 1-phosphatidyl-1D-myo-inositol 3-phosphate (1-18:0, 2-16:1) | system | 2.7.1.137, 2.7.11.1 | KQC45509.1 and KQC42336.1 | -
PI 3-P 5-kinase (1-18:0, 2-16:1), vacuolar membrane | ATP + 1-phosphatidyl-1D-myo-inositol 3-phosphate (1-18:0, 2-16:1) → ADP + H+ + 1-phosphatidyl-1D-myo-inositol 3,5-bisphosphate (1-18:0, 2-16:1) | system | 2.7.1.150 | KQC44139.1 | -
phosphatidylinositol 3-kinase (1-18:1, 2-16:1), vacuolar membrane | ATP + 1-phosphatidyl-1D-myo-inositol (1-18:1, 2-16:1) → ADP + H+ + 1-phosphatidyl-1D-myo-inositol 3-phosphate (1-18:1, 2-16:1) | system | 2.7.1.137, 2.7.11.1 | KQC45509.1 and KQC42336.1 | -
PI 3-P 5-kinase (1-18:1, 2-16:1), vacuolar membrane | ATP + 1-phosphatidyl-1D-myo-inositol 3-phosphate (1-18:1, 2-16:1) → ADP + H+ + 1-phosphatidyl-1D-myo-inositol 3,5-bisphosphate (1-18:1, 2-16:1) | system | 2.7.1.150 | KQC44139.1 | -
phosphatidylinositol 3-kinase (1-16:0, 2-18:1), vacuolar membrane | ATP + 1-phosphatidyl-1D-myo-inositol (1-16:0, 2-18:1) → ADP + H+ + 1-phosphatidyl-1D-myo-inositol 3-phosphate (1-16:0, 2-18:1) | system | 2.7.1.137, 2.7.11.1 | KQC45509.1 and KQC42336.1 | -
PI 3-P 5-kinase (1-16:0, 2-18:1), vacuolar membrane | ATP + 1-phosphatidyl-1D-myo-inositol 3-phosphate (1-16:0, 2-18:1) → ADP + H+ + 1-phosphatidyl-1D-myo-inositol 3,5-bisphosphate (1-16:0, 2-18:1) | system | 2.7.1.150 | KQC44139.1 | -
phosphatidylinositol 3-kinase (1-16:1, 2-18:1), vacuolar membrane | ATP + 1-phosphatidyl-1D-myo-inositol (1-16:1, 2-18:1) → ADP + H+ + 1-phosphatidyl-1D-myo-inositol 3-phosphate (1-16:1, 2-18:1) | system | 2.7.1.137, 2.7.11.1 | KQC45509.1 and KQC42336.1 | -
PI 3-P 5-kinase (1-16:1, 2-18:1), vacuolar membrane | ATP + 1-phosphatidyl-1D-myo-inositol 3-phosphate (1-16:1, 2-18:1) → ADP + H+ + 1-phosphatidyl-1D-myo-inositol 3,5-bisphosphate (1-16:1, 2-18:1) | system | 2.7.1.150 | KQC44139.1 | -
phosphatidylinositol 3-kinase (1-18:0, 2-18:1), vacuolar membrane | ATP + 1-phosphatidyl-1D-myo-inositol (1-18:0, 2-18:1) → ADP + H+ + 1-phosphatidyl-1D-myo-inositol 3-phosphate (1-18:0, 2-18:1) | system | 2.7.1.137, 2.7.11.1 | KQC45509.1 and KQC42336.1 | -
PI 3-P 5-kinase (1-18:0, 2-18:1), vacuolar membrane | ATP + 1-phosphatidyl-1D-myo-inositol 3-phosphate (1-18:0, 2-18:1) → ADP + H+ + 1-phosphatidyl-1D-myo-inositol 3,5-bisphosphate (1-18:0, 2-18:1) | system | 2.7.1.150 | KQC44139.1 | -
phosphatidylinositol 3-kinase (1-18:1, 2-18:1), vacuolar membrane | ATP + 1-phosphatidyl-1D-myo-inositol (1-18:1, 2-18:1) → ADP + H+ + 1-phosphatidyl-1D-myo-inositol 3-phosphate (1-18:1, 2-18:1) | system | 2.7.1.137, 2.7.11.1 | KQC45509.1 and KQC42336.1 | -
PI 3-P 5-kinase (1-18:1, 2-18:1), vacuolar membrane | ATP + 1-phosphatidyl-1D-myo-inositol 3-phosphate (1-18:1, 2-18:1) → ADP + H+ + 1-phosphatidyl-1D-myo-inositol 3,5-bisphosphate (1-18:1, 2-18:1) | system | 2.7.1.150 | KQC44139.1 | -

Genes: KQC45509.1, KQC42336.1, KQC44139.1